One subsystem of AGORA2 Staphylococcus aureus subsp aureus IS 105, a genome-scale metabolic model of Staphylococcus aureus subsp aureus IS 105, version 2.01: 3 reactions and 4 genes.

1. 4-Hydroxy-L-threonine synthase, EC 4.2.3.1
   H2O + O-Phospho-4-hydroxy-L-threonine -> 4-Hydroxy-L-threonine + phosphate  (cytosol)
   Genes: IS105_RS15910

2. Erythronate 4-phosphate (4per) dehydrogenase, EC 1.1.1.290
   4-Phospho-D-erythronate + NAD+ <-> H+ + NADH + 2-Oxo-3-hydroxy-4-phosphobutanoate  (cytosol)
   Genes: 904781.3.495_4.peg

3. Pyridoxine biosynthesis glutamine amidotransferase, EC 2.4.2.-
   Glyceraldehyde 3-phosphate + L-glutamine + D-ribulose 5-phosphate(2-) -> L-glutamate + 3 H2O + H+ + phosphate + Pyridoxal 5-phosphate  (cytosol)
   Genes: IS105_RS13500 or IS105_RS13495

Genes: IS105_RS15910, 904781.3.495_4.peg, IS105_RS13500, IS105_RS13495

Subsystem: Vitamin B6 metabolism